One subsystem of SRR9205578.asm1 (Gibbons-Lab/2021_microbiome_course_data), a genome-scale metabolic model of an organism or community that the file does not name: 11 reactions and 8 genes.
The model file names no subsystems; reactions are grouped by the subsystem or pathway that their identifiers have in BiGG, VMH, KEGG or MetaCyc, so a group may be only a fragment of its pathway.

1. N-Acetylneuraminate pyruvate-lyase, EC 2.5.1.56
   N-Acetyl-D-mannosamine + H2O + Phosphoenolpyruvate <-> N-Acetylneuraminate + Phosphate  (cytosol)

2. Murein D,D-carboxypeptidase (murein5p3p) (periplasm), EC 3.4.16.4
   H2O + Two linked disacharide pentapeptide and tripeptide murein units (uncrosslinked, middle of chain) -> D-Alanine + Two linked disacharide tetrapeptide and tripeptide murein units (uncrosslinked, middle of chain)  (periplasm)
   Genes: k141_19_151

3. Murein polymerizing transglycosylase
   2 Undecaprenyl-diphospho-N-acetylmuramoyl-(N-acetylglucosamine)-L-ala-D-glu-meso-2,6-diaminopimeloyl-D-ala-D-ala [cytosol] -> 2 H+ [cytosol] + Two linked disacharide pentapeptide murein units (uncrosslinked, middle of chain) [periplasm] + 2 Undecaprenyl diphosphate [cytosol]
   Genes: k141_23_134 or k141_28_5 or k141_6_75 or (k141_23_134 and k141_28_5) or (k141_23_134 and k141_6_81) or (k141_12_22 and k141_23_134 and k141_6_81) or (k141_23_134 and k141_28_5 and k141_6_81) or (k141_23_134 and k141_6_81 and k141_7_44)

4. Murein crosslinking transpeptidase 1A:(A2pm->D-ala) (periplasm)
   Two linked disacharide pentapeptide murein units (uncrosslinked, middle of chain) -> D-Alanine + Two disacharide linked murein units, pentapeptide crosslinked tetrapeptide (A2pm->D-ala) (middle of chain)  (periplasm)
   Genes: k141_19_79 or k141_28_5 or k141_6_75 or k141_7_44 or (k141_28_5 and k141_6_75)

5. Murein D,D-carboxypeptidase (murein5px4p) (periplasm), EC 3.4.16.4
   H2O + Two disacharide linked murein units, pentapeptide crosslinked tetrapeptide (A2pm->D-ala) (middle of chain) -> D-Alanine + Two disacharide linked murein units, tetrapeptide corsslinked tetrapeptide (A2pm->D-ala) (middle of chain)  (periplasm)
   Genes: k141_19_151

6. Murein crosslinking transpeptidase 1B:(A2pm->A2pm) (periplasm)
   Two linked disacharide pentapeptide murein units (uncrosslinked, middle of chain) -> D-Alanyl-D-alanine + Two disacharide linked murein units, pentapeptide corsslinked tripeptide (A2pm->A2pm) (middle of chain)  (periplasm)
   Genes: k141_19_79 or k141_28_5 or k141_7_44

7. Murein D,D-carboxypeptidase (murein5p5p) (periplasm), EC 3.4.16.4
   H2O + Two linked disacharide pentapeptide murein units (uncrosslinked, middle of chain) -> D-Alanine + Two linked disacharide pentapeptide and tetrapeptide murein units (uncrosslinked, middle of chain)  (periplasm)
   Genes: k141_19_151

8. Murein D,D-carboxypeptidase (murein5p4p) (periplasm), EC 3.4.16.4
   H2O + Two linked disacharide pentapeptide and tetrapeptide murein units (uncrosslinked, middle of chain) -> D-Alanine + Two linked disacharide tetrapeptide murein units (uncrosslinked, middle of chain)  (periplasm)
   Genes: k141_19_151

9. Murein polymerizing transglycosylase 2 (three linked units)
   Two linked disacharide pentapeptide murein units (uncrosslinked, middle of chain) [periplasm] + Undecaprenyl-diphospho-N-acetylmuramoyl-(N-acetylglucosamine)-L-ala-D-glu-meso-2,6-diaminopimeloyl-D-ala-D-ala [cytosol] -> H+ [cytosol] + Three linked disacharide pentapeptide murein units (uncrosslinked, middle of chain) [periplasm] + Undecaprenyl diphosphate [cytosol]
   Genes: k141_23_134 or k141_28_5 or (k141_23_134 and k141_28_5) or (k141_23_134 and k141_6_81) or (k141_12_22 and k141_23_134 and k141_6_81) or (k141_23_134 and k141_28_5 and k141_6_81) or (k141_23_134 and k141_6_81 and k141_7_44)

10. Murein crosslinking transpeptidase 1A:(A2pm->D-ala) (periplasm)
   Three linked disacharide pentapeptide murein units (uncrosslinked, middle of chain) -> 2 D-Alanine + Three disacharide linked murein units (pentapeptide crosslinked tetrapeptide (A2pm->D-ala) tetrapeptide corsslinked tetrapeptide (A2pm->D-ala)) (middle of chain)  (periplasm)
   Genes: k141_19_79 or k141_28_5 or k141_6_75 or k141_7_44 or (k141_28_5 and k141_6_75)

11. Murein D,D-carboxypeptidase (murein5px4px4p) (periplasm), EC 3.4.16.4
   H2O + Three disacharide linked murein units (pentapeptide crosslinked tetrapeptide (A2pm->D-ala) tetrapeptide corsslinked tetrapeptide (A2pm->D-ala)) (middle of chain) -> D-Alanine + Three disacharide linked murein units (tetrapeptide crosslinked tetrapeptide (A2pm->D-ala) & tetrapeptide corsslinked tetrapeptide (A2pm->D-ala)) (middle of chain)  (periplasm)
   Genes: k141_19_151

Subsystem: Murein Biosynthesis